AGORA2 Escherichia coli PA23: Histidine metabolism
Organism: Escherichia coli PA23
13 reactions and 10 genes.

reaction | equation | compartment | EC | gene rule | PMID
ATP phosphoribosyltransferase | ATP + 5-Phospho-alpha-D-ribose 1-diphosphate → Diphosphate + 1-(5-Phosphoribosyl)-ATP | cytosol | 2.4.2.17 | 1005498.3.2682_1.peg | -
phosphoribosyl-ATP pyrophosphatase | H2O + 1-(5-Phosphoribosyl)-ATP → H+ + Diphosphate + 1-(5-Phosphoribosyl)-AMP | cytosol | 3.6.1.31 | 1005498.3.2689_5_4.peg | -
phosphoribosyl-AMP cyclohydrolase | H2O + 1-(5-Phosphoribosyl)-AMP → 1-(5-Phosphoribosyl)-5-[(5-phosphoribosylamino)methylideneamino]imidazole-4-carboxamide | cytosol | 3.5.4.19 | 1005498.3.2689_5_4.peg | -
1-(5-phosphoribosyl)-5-[(5-phosphoribosylamino)methylideneamino)imidazole-4-carboxamide isomerase | 1-(5-Phosphoribosyl)-5-[(5-phosphoribosylamino)methylideneamino]imidazole-4-carboxamide ⇌ 5-[(5-phospho-1-deoxyribulos-1-ylamino)methylideneamino]-1-(5-phosphoribosyl)imidazole-4-carboxamide | cytosol | 5.3.1.16 | 1005498.3.2687_6.peg | -
Imidazole-glycerol-3-phosphate synthase | L-glutamine + 5-[(5-phospho-1-deoxyribulos-1-ylamino)methylideneamino]-1-(5-phosphoribosyl)imidazole-4-carboxamide → 5-Amino-1-(5-Phospho-D-ribosyl)imidazole-4-carboxamide + D-erythro-1-(Imidazol-4-yl)glycerol 3-phosphate + L-glutamate + H+ | cytosol | 2.4.2.- | 1005498.3.2686_7.peg | -
imidazoleglycerol-phosphate dehydratase | D-erythro-1-(Imidazol-4-yl)glycerol 3-phosphate → H2O + 3-(Imidazol-4-yl)-2-oxopropyl phosphate | cytosol | 4.2.1.19 | 1005498.3.2685_11_8.peg | -
Histidinol-phosphate aminotransferase (EC 2.6.1.9) | 2-Oxoglutarate + L-Histidinol phosphate ⇌ L-glutamate + 3-(Imidazol-4-yl)-2-oxopropyl phosphate | cytosol | 2.6.1.9 | 1005498.3.2684_9.peg | -
histidinol-phosphatase | H2O + L-Histidinol phosphate → L-Histidinol + phosphate | cytosol | 3.1.3.15 | 1005498.3.2685_11_8.peg | -
histidinol dehydrogenase | H2O + L-Histidinol + 2 NAD+ → 3 H+ + L-histidine + 2 NADH | cytosol | 1.1.1.23 | 1005498.3.2683_15.peg | -
Histidase | L-histidine → Ammonium + Urocanate | cytosol | 4.3.1.3 | BD06_RS29675 | -
L-histidinol:NAD+ oxidoreductase | L-Histidinol + NAD+ ⇌ H+ + L-Histidinal + NADH | cytosol | - | BD06_RS12900 | -
L-histidinal:NAD+ oxidoreductase | H2O + L-Histidinal + NAD+ → 2 H+ + L-histidine + NADH | cytosol | - | BD06_RS12900 | -
iad[c] amidohydrolase | H2O + Indole-3-acetamide → indole-3-acetate + Ammonium | cytosol | 3.5.1.4 | BD06_RS24620 | -

Genes: 1005498.3.2682_1.peg, BD06_RS29675, 1005498.3.2683_15.peg, BD06_RS12900, 1005498.3.2685_11_8.peg, 1005498.3.2684_9.peg, 1005498.3.2686_7.peg, BD06_RS24620, 1005498.3.2689_5_4.peg, 1005498.3.2687_6.peg